# Cardiolipin Biosynthesis CL(a-13:0/i-22:0/i-14:0/i-16:0) (SMP0048631, PW049538)

Organism: Homo sapiens
Category: Disease

## Reactions and transport
1. NADH + Dihydroxyacetone phosphate + Hydrogen Ion => NAD + Glycerol 3-phosphate; enzyme: Glycerol-3-phosphate dehydrogenase [NAD(+)], cytoplasmic (GPD1)
2. Anteisotridecanoyl-CoA + Glycerol 3-phosphate => Coenzyme A + LPA(a-13:0/0:0); enzyme: Glycerol-3-phosphate acyltransferase 1, mitochondrial (GPAM)
3. LPA(a-13:0/0:0) + Isodocosanoyl-CoA => Coenzyme A + PA(a-13:0/i-22:0); enzyme: 1-acyl-sn-glycerol-3-phosphate acyltransferase epsilon (AGPAT5)
4. Cytidine triphosphate + PA(a-13:0/i-22:0) => CDP-DG(a-13:0/i-22:0) + Pyrophosphate; enzyme: Phosphatidate cytidylyltransferase 2 (CDS2); EC 2.7.7.41
5. CDP-DG(a-13:0/i-22:0) + Glycerol 3-phosphate => PGP(a-13:0/i-22:0) + Cytidine monophosphate; enzyme: CDP-diacylglycerol--glycerol-3-phosphate 3-phosphatidyltransferase, mitochondrial (PGS1); EC 2.7.8.5
6. PGP(a-13:0/i-22:0) + Water => PG(a-13:0/i-22:0) + Phosphate; enzyme: Phosphatidylglycerophosphatase and protein-tyrosine phosphatase 1 (PTPMT1)
7. CDP-DG(i-14:0/i-16:0) + PG(a-13:0/i-22:0) => Cytidine monophosphate + CL(a-13:0/i-22:0/i-14:0/i-16:0); enzyme: Cardiolipin synthase (CRLS1)

## Linked pathways
Glycolysis via Dihydroxyacetone phosphate

## Proteins
Phosphatidate cytidylyltransferase 2 (CDS2, O95674); Cardiolipin synthase (CRLS1, Q9UJA2); CDP-diacylglycerol--glycerol-3-phosphate 3-phosphatidyltransferase, mitochondrial (PGS1, Q32NB8); Glycerol-3-phosphate acyltransferase 1, mitochondrial (GPAM, Q9HCL2); Glycerol-3-phosphate dehydrogenase [NAD(+)], cytoplasmic (GPD1, P21695); Phosphatidylglycerophosphatase and protein-tyrosine phosphatase 1 (PTPMT1, Q8WUK0); 1-acyl-sn-glycerol-3-phosphate acyltransferase epsilon (AGPAT5, Q9NUQ2)

## Metabolites
Anteisotridecanoyl-CoA; CDP-DG(a-13:0/i-22:0); CDP-DG(i-14:0/i-16:0); CL(a-13:0/i-22:0/i-14:0/i-16:0); Coenzyme A; Cytidine monophosphate; Cytidine triphosphate; Dihydroxyacetone phosphate; Glycerol 3-phosphate; Hydrogen Ion; Isodocosanoyl-CoA; LPA(a-13:0/0:0); NAD; NADH; PA(a-13:0/i-22:0); PG(a-13:0/i-22:0); PGP(a-13:0/i-22:0); Phosphate; Pyrophosphate; Water

## Summary
Cardiolipin (CL) is an important component of the inner mitochondrial membrane where it constitutes about 20% of the total lipid composition. It is essential for the optimal function of numerous enzymes that are involved in mitochondrial energy metabolism. (Wikipedia) Cardiolipin biosynthesis occurs mainly in the mitochondria, but there also exists an alternative synthesis route for CDP-diacylglycerol that takes place in the endoplasmic reticulum. This second route may supplement this pathway. All membrane-localized enzymes are coloured dark green in the image. First, dihydroxyacetone phosphate (or glycerone phosphate) from glycolysis is used by the cytosolic enzyme glycerol-3-phosphate dehydrogenase [NAD(+)] to synthesize sn-glycerol 3-phosphate. Second, the mitochondrial outer membrane enzyme glycerol-3-phosphate acyltransferase esterifies an acyl-group to the sn-1 position of sn-glycerol 3-phosphate to form 1-acyl-sn-glycerol 3-phosphate (lysophosphatidic acid or LPA). Third, the enzyme 1-acyl-sn-glycerol-3-phosphate acyltransferase converts LPA into phosphatidic acid (PA or 1,2-diacyl-sn-glycerol 3-phosphate) by esterifying an acyl-group to the sn-2 position of the glycerol backbone. PA is then transferred to the inner mitochondrial membrane to continue cardiolipin synthesis. Fourth, magnesium-dependent phosphatidate cytidylyltransferase catalyzes the conversion of PA into CDP-diacylglycerol. Fifth, CDP-diacylglycerol--glycerol-3-phosphate 3-phosphatidyltransferase synthesizes phosphatidylglycerophosphate (PGP). Sixth, phosphatidylglycerophosphatase and protein-tyrosine phosphatase dephosphorylates PGP to form phosphatidylglycerol (PG). Last, cardiolipin synthase catalyzes the synthesis of cardiolipin by transferring a phosphatidyl group from a second CDP-diacylglycerol to PG. It requires a divalent metal cation cofactor. Newly synthesized cardiolipins undergo remodeling, a process carried out by the enzyme tafazzin. A mutated tafazzin gene disrupts this post-synthetic remodeling and causes Barth syndrome (BTHS), an X-linked human disease (PMID: 16973164). BTHS patients seem to lack acyl specificity and consequently, many potential cardiolipin species can exist (PMID: 16226238).

## References
PMID 16678169, PMID 21173190, PMID 22409430, PMID 18238778, PMID 16460752, PMID 24549054, PMID 7772607, PMID 14702039, PMID 17974005